Path2Models BMID000000140529: Glyoxylate and dicarboxylate metabolism
Organism: Nitrosomonas sp. AL212
25 reactions and 37 genes.
The model assigns no subsystems; reactions are grouped by the KEGG pathway of their KEGG reaction, so a group may be only a fragment of its pathway. Arrows are two-way because the pipeline did not curate directions.

1. isocitrate hydro-lyase (cis-aconitate-forming) (MNXR30609_i), EC 4.2.1.3
   H2O + cis-aconitate(3-) ⇌ isocitrate(3-)  (intracellular)
   Genes: NAL212_2041
   KEGG R01900

2. citrate hydro-lyase (cis-aconitate-forming) (MNXR443_i), EC 4.2.1.3, 4.2.1.4
   H2O + cis-aconitate(3-) ⇌ citrate  (intracellular)
   Genes: NAL212_2041 or MetaCyc_GHZ8_1903_MONOMER
   KEGG R01325

3. acetyl-CoA:oxaloacetate C-acetyltransferase (thioester-hydrolysing) (MNXR1298_i), EC 2.3.3.1, 2.3.3.3, 4.1.3.7
   H2O + acetyl-CoA(4-) + oxaloacetate ⇌ H(+) + CoA + citrate  (intracellular)
   Genes: NAL212_1783 or NAL212_0420 or MetaCyc_GHZ8_1643_MONOMER
   KEGG R00351

4. Acetyl-CoA:acetyl-CoA C-acetyltransferase (MNXR341_i), EC 2.3.1.16, 2.3.1.9
   CoA + acetoacetyl-CoA(4-) ⇌ 2 acetyl-CoA(4-)  (intracellular)
   Genes: NAL212_0503
   KEGG R00238

5. (3S)-3-carboxy-3-hydroxypropanoyl-CoA glyoxylate-lyase (acetyl-CoA-forming) (MNXR7109_i), EC 4.1.3.24
   acetyl-CoA(4-) + glyoxylate ⇌ (S)-malyl-CoA  (intracellular)
   Genes: MetaCyc_GHZ8_257_MONOMER
   KEGG R00473

6. (S)-Malate:CoA ligase (ADP-forming) (MNXR9750_i), EC 6.2.1.9
   CoA + ATP + (S)-malate ⇌ (S)-malyl-CoA + ADP + phosphate  (intracellular)
   Genes: NAL212_0422 or MetaCyc_GHZ8_258_MONOMER
   KEGG R01256

7. L-Glutamate:ammonia ligase (ADP-forming) (MNXR32767_i), EC 6.3.1.2
   H(+) + L-glutamine zwitterion + ADP + phosphate ⇌ NH4(+) + ATP + L-glutamate  (intracellular)
   Genes: NAL212_1981 or MetaCyc_GHZ8_1843_MONOMER
   KEGG R00253

8. Glycine:2-oxoglutarate aminotransferase (MNXR33777_i), EC 2.6.1.4, 2.6.1.44
   2-oxoglutarate + glycine ⇌ glyoxylate + L-glutamate  (intracellular)
   Genes: NAL212_0299
   KEGG R00372

9. L-Serine:glyoxylate aminotransferase (MNXR5465_i), EC 2.6.1.45
   L-serine + glyoxylate ⇌ glycine + 3-hydroxypyruvate  (intracellular)
   Genes: NAL212_0299 or NAL212_2908 or MetaCyc_GHZ8_135_MONOMER
   KEGG R00588

10. 5,10-Methylenetetrahydrofolate:glycine hydroxymethyltransferase (MNXR2619_i), EC 2.1.2.1
   (6R)-5,10-methylenetetrahydrofolate + H2O + glycine ⇌ L-serine + (6S)-5,6,7,8-tetrahydrofolate  (intracellular)
   Genes: NAL212_2908 or NAL212_1914 or MetaCyc_GHZ8_2785_MONOMER
   KEGG R00945

11. glycine synthase (MNXR2758_i), EC 1.4.4.2, 1.8.1.4, 2.1.2.10
   glycine + (6S)-5,6,7,8-tetrahydrofolate + NAD(+) ⇌ NADH(2-) + CO(2) + NH4(+) + (6R)-5,10-methylenetetrahydrofolate  (intracellular)
   Genes: NAL212_1913 or NAL212_1914 or MetaCyc_GHZ8_1187_MONOMER
   KEGG R01221

12. (S)-malate:NAD+ oxidoreductase (MNXR3464_i), EC 1.1.1.299, 1.1.1.37, 1.1.1.38
   H(+) + NADH(2-) + oxaloacetate ⇌ NAD(+) + (S)-malate  (intracellular)
   Genes: NAL212_2821
   KEGG R00342

13. D-Glycerate:NAD+ 2-oxidoreductase (MNXR2769_i), EC 1.1.1.26, 1.1.1.29, 1.1.1.79, 1.1.1.81
   H(+) + NADH(2-) + 3-hydroxypyruvate ⇌ D-glycerate + NAD(+)  (intracellular)
   Genes: NAL212_0695
   KEGG R01388

14. D-Glycerate:NADP+ 2-oxidoreductase (MNXR3016_i), EC 1.1.1.79, 1.1.1.81, 1.1.1.92
   H(+) + 3-hydroxypyruvate + NADPH ⇌ D-glycerate + NADP(+)  (intracellular)
   Genes: NAL212_0695 or MetaCyc_GHZ8_534_MONOMER
   KEGG R01392

15. (R)-Glycerate:NAD+ oxidoreductase (MNXR5147_i), EC 1.1.1.-, 1.1.1.60
   H(+) + NADH(2-) + 2-hydroxy-3-oxopropanoate ⇌ D-glycerate + NAD(+)  (intracellular)
   Genes: NAL212_2161
   KEGG R01745

16. (R)-Glycerate:NADP+ oxidoreductase (MNXR6034_i), EC 1.1.1.60
   H(+) + 2-hydroxy-3-oxopropanoate + NADPH ⇌ D-glycerate + NADP(+)  (intracellular)
   Genes: NAL212_2161 or MetaCyc_GHZ8_2030_MONOMER
   KEGG R01747

17. glycolate:NADP+ oxidoreductase (MNXR2760_i), EC 1.1.1.26, 1.1.1.79
   H(+) + NADPH + glyoxylate ⇌ glycolate + NADP(+)  (intracellular)
   Genes: NAL212_0753 or NAL212_2158 or NAL212_2159 or NAL212_2160
   KEGG R00465

18. Glycolate:oxygen 2-oxidoreductase (MNXR2764_i), EC 1.1.3.-, 1.1.3.15
   hydrogen peroxide + glyoxylate ⇌ glycolate + dioxygen  (intracellular)
   Genes: NAL212_0753 or NAL212_2158 or NAL212_2159 or NAL212_2160
   KEGG R00475

19. 2-Phosphoglycolate phosphohydrolase (MNXR4193_i), EC 3.1.3.18
   H2O + 2-phosphonatoglycolate(3-) ⇌ glycolate + phosphate  (intracellular)
   Genes: NAL212_0545 or NAL212_1435 or MetaCyc_GHZ8_383_MONOMER or MetaCyc_GHZ8_1289_MONOMER
   KEGG R01334

20. Glycolate:NAD+ oxidoreductase (MNXR2759_i), EC 1.1.1.26, 1.1.1.29, 1.1.1.79
   H(+) + NADH(2-) + glyoxylate ⇌ glycolate + NAD(+)  (intracellular)
   Genes: NAL212_0753 or NAL212_2158 or NAL212_2159 or NAL212_2160
   KEGG R00717

21. glycolate:acceptor 2-oxidoreductase (MNXR56637_i), EC 1.1.99.14
   AH2 + glyoxylate ⇌ glycolate + an oxidized electron acceptor  (intracellular)
   Genes: NAL212_0753 or NAL212_2158 or NAL212_2159 or NAL212_2160
   KEGG R00476

22. D-Ribulose 1,5-bisphosphate oxygenase (MNXR13127_i), EC 4.1.1.-, 4.1.1.39
   2 H(+) + 3-phospho-D-glycerate + 2-phosphonatoglycolate(3-) ⇌ D-ribulose 1,5-bisphosphate(4-) + dioxygen  (intracellular)
   Genes: NAL212_0871 or NAL212_0872 or NAL212_2942 or NAL212_2943
   KEGG R03140

23. hydrogen-peroxide:hydrogen-peroxide oxidoreductase (MNXR1045_i), EC 1.11.1.21, 1.11.1.6
   2 H2O + dioxygen ⇌ 2 hydrogen peroxide  (intracellular)
   Genes: NAL212_2700 or MetaCyc_GHZ8_2576_MONOMER
   KEGG R00009

24. 10-Formyltetrahydrofolate amidohydrolase (MNXR2317_i), EC 3.5.1.10
   H2O + 10-formyltetrahydrofolate(2-) ⇌ H(+) + formate + (6S)-5,6,7,8-tetrahydrofolate  (intracellular)
   KEGG R00944

25. (3R)-3-Hydroxybutanoyl-CoA hydro-lyase (MNXR154_i), EC 1.1.1.36, 4.2.1.55
   H2O + crotonoyl-CoA(4-) ⇌ (R)-3-hydroxybutanoyl-CoA(4-)  (intracellular)
   KEGG R03027

Genes: NAL212_2041, MetaCyc_GHZ8_1903_MONOMER, NAL212_1783, NAL212_0420, MetaCyc_GHZ8_1643_MONOMER, NAL212_2821, NAL212_0503, NAL212_1981, MetaCyc_GHZ8_1843_MONOMER, NAL212_0299, NAL212_2908, MetaCyc_GHZ8_135_MONOMER, NAL212_1914, MetaCyc_GHZ8_2785_MONOMER, NAL212_0695, MetaCyc_GHZ8_534_MONOMER, NAL212_0753, NAL212_2158, NAL212_2159, NAL212_2160, NAL212_2161, MetaCyc_GHZ8_2030_MONOMER, NAL212_0422, MetaCyc_GHZ8_258_MONOMER, NAL212_0871, NAL212_0872, NAL212_2942, NAL212_2943, NAL212_0545, NAL212_1435, MetaCyc_GHZ8_383_MONOMER, MetaCyc_GHZ8_1289_MONOMER, NAL212_1913, MetaCyc_GHZ8_1187_MONOMER, NAL212_2700, MetaCyc_GHZ8_2576_MONOMER, MetaCyc_GHZ8_257_MONOMER